One subsystem of PS_utrecht_gapfilled_RCH2-TRHL-2 (NJPBioInfoProjects/bf768_final_project_psimiae_database), a genome-scale metabolic model of an organism or community that the file does not name: 7 reactions and 2 genes.
The model file names no subsystems; reactions are grouped by the subsystem or pathway that their identifiers have in BiGG, VMH, KEGG or MetaCyc, so a group may be only a fragment of its pathway.

reaction | equation | compartment | EC | gene rule | PMID
rxn03012 | L-2-Amino-6-oxopimelate => H2O + H+ + tetrahydrodipicolinate | cytosol | 3.5.99.- | - | -
N-Succinyl-LL-2,6-diaminoheptanedioate amidohydrolase | H2O + N-Succinyl-L-2,6-diaminopimelate <=> Succinate + LL-2,6-Diaminopimelate | cytosol | 3.5.1.18 | PS417_06155 | -
L-aspartate-4-semialdehyde hydro-lyase [adding pyruvate and cyclizing; (2S,4S)-4-hydroxy-2,3,4,5-tetrahydrodipicolinate-forming] | Pyruvate + L-Aspartate4-semialdehyde <=> H2O + H+ + (2S,4S)-4-Hydroxy-2,3,4,5-tetrahydrodipicolinate | cytosol | 4.3.3.7 | PS417_14310 | -
UDP-N-acetylmuramoyl-L-alanyl-D-glutamate:(L)-meso-2,6-diaminoheptanedioate gamma-ligase (ADP-forming) | meso-2,6-Diaminopimelate + UDP-N-acetylmuramoyl-L-alanyl-D-glutamate + ATP => UDP-N-acetylmuramoyl-L-alanyl-D-gamma-glutamyl-meso-2-6-diaminopimelate + Phosphate + ADP + H+ | cytosol | 6.3.2.13 | - | -
UDP-N-acetylmuramoyl-L-alanyl-D-glutamyl-meso-2,6-diaminoheptanedioate:D-alanyl-D-alanine ligase(ADP-forming) | UDP-N-acetylmuramoyl-L-alanyl-D-gamma-glutamyl-meso-2-6-diaminopimelate + ATP + Ala-Ala => ADP + Phosphate + UDP-N-acetylmuramoyl-L-alanyl-D-glutamyl-6-carboxy-L-lysyl-D-alanyl- D-alanine + H+ | cytosol | 6.3.2.10, 6.3.2.15 | - | -
2,3,4,5-Tetrahydrodipicolinate:NAD+ oxidoreductase | Dihydrodipicolinate + H+ + NADH => NAD + tetrahydrodipicolinate | cytosol | 1.3.1.26 | - | -
meso-2,6-diaminoheptanedioate carboxy-lyase (L-lysine-forming) | H+ + meso-2,6-Diaminopimelate => CO2 + L-Lysine | cytosol | 4.1.1.20 | - | -

Subsystem: Lysine biosynthesis